One subsystem of AGORA2 Streptococcus agalactiae CCUG 17336, a genome-scale metabolic model of Streptococcus agalactiae CCUG 17336, version 2.01: 20 reactions and 2 genes.

1. Chorismate pyruvate lyase, EC 4.1.3.40
   chorismate => 4-hydroxybenzoate + Pyruvate  (cytosol)

2. Hydroxybenzoate octaprenyltransferase, EC 2.5.1.39
   4-hydroxybenzoate + all-trans-Octaprenyl diphosphate => 3-Octaprenyl-4-hydroxybenzoate + Diphosphate  (cytosol)

3. Octaprenyl-hydroxybenzoate decarboxylase, EC 4.1.1.-
   3-Octaprenyl-4-hydroxybenzoate + H+ => 2-Octaprenylphenol + CO2  (cytosol)

4. 2-Octaprenylphenol hydroxylase (anaerobic)
   2-Octaprenylphenol + 2 ATP + 3 H2O + NAD+ => 2-Octaprenyl-6-hydroxyphenol + 2 ADP + 3 H+ + NADH + 2 phosphate  (cytosol)

5. 2-octaprenyl-6-hydroxyphenol methylase, EC 2.1.1.222, 2.1.1.64
   2-Octaprenyl-6-hydroxyphenol + S-Adenosyl-L-methionine => 2-Octaprenyl-6-methoxyphenol + S-Adenosyl-L-homocysteine + H+  (cytosol)

6. 2-octaprenyl-6-methoxyphenol hydroxylase (anaerobic), EC 1.14.13.-
   2-Octaprenyl-6-methoxyphenol + 2 ATP + 3 H2O + NAD+ => 2-Octaprenyl-6-methoxy-1,4-benzoquinol + 2 ADP + 3 H+ + NADH + 2 phosphate  (cytosol)

7. 2-Octaprenyl-6-methoxy-benzoquinol methylase, EC 2.1.1.201
   2-Octaprenyl-6-methoxy-1,4-benzoquinol + S-Adenosyl-L-methionine => 2-Octaprenyl-3-methyl-6-methoxy- 1,4-benzoquinol + S-Adenosyl-L-homocysteine + H+  (cytosol)

8. 2-Octaprenyl-3-methyl-6-methoxy-1,4-benzoquinol hydroxylase (anaerobic), EC 1.14.13.-
   2-Octaprenyl-3-methyl-6-methoxy- 1,4-benzoquinol + 2 ATP + 3 H2O + NAD+ => 2-Octaprenyl-3-methyl-5-hydroxy-6-methoxy-1,4-benzoquinol + 2 ADP + 3 H+ + NADH + 2 phosphate  (cytosol)

9. 3-Dimethylubiquinonol 3-methyltransferase, EC 2.1.1.64
   2-Octaprenyl-3-methyl-5-hydroxy-6-methoxy-1,4-benzoquinol + S-Adenosyl-L-methionine => S-Adenosyl-L-homocysteine + H+ + Ubiquinol-8  (cytosol)

10. S-adenosylmethione:2-demthylmenaquinone methyltransferase (menaquinone 7), reversed, EC 2.1.1.163
   S-Adenosyl-L-homocysteine + H+ + Menaquinone 7 => 2-Demethylmenaquinone 7 + S-Adenosyl-L-methionine  (cytosol)

11. 1,4-dihydroxy-2-naphthoate polyprenyltransferase, EC 2.5.1.74
   2-Demethylmenaquinone 7 + CO2 + NADH + Diphosphate => 1,4-Dihydroxy-2-naphthoate + all-trans-Heptaprenyl diphosphate + NAD+  (cytosol)

12. 1,4-dihydroxy-2-naphthoate octaprenyltransferase (EC 2.5.1.74)
   1,4-Dihydroxy-2-naphthoate + Phytyl diphosphate <=> CO2 + Demethylphylloquinone + H+ + Diphosphate  (cytosol)
   Genes: QOR44_RS08485 [WP_000174552.1]

13. 1,4-dihydroxy-2-naphthoate octaprenyltransferase
   1,4-Dihydroxy-2-naphthoate + all-trans-Octaprenyl diphosphate => 2-Demethylmenaquinone 8 + CO2 + H+ + Diphosphate  (cytosol)
   Genes: 1105253.3.637.peg

14. S-adenosylmethione:2-demthylmenaquinone methyltransferase (menaquinone 8)
   2-Demethylmenaquinone 8 + S-Adenosyl-L-methionine => S-Adenosyl-L-homocysteine + H+ + Menaquinone 8  (cytosol)

15. 1,4-dihydroxy-2-naphthoate octaprenyltransferase, EC 2.5.1.74
   1,4-Dihydroxy-2-naphthoate + H+ + all-trans-Octaprenyl diphosphate => 2-Demethylmenaquinol 8 + CO2 + Diphosphate  (cytosol)
   Genes: QOR44_RS08485 [WP_000174552.1]

16. 2 succinyl 6 hydroxy 2 4 cyclohexadiene 1 carboxylate synthase, EC 4.2.99.20, 2.2.1.9
   2-Oxoglutarate + H+ + Isochorismate <=> 2-Succinyl-6-hydroxy-2,4-cyclohexadiene-1-carboxylate + CO2 + Pyruvate  (cytosol)

17. O-succinylbenzoate-CoA synthase, EC 4.2.1.-
   2-Succinyl-6-hydroxy-2,4-cyclohexadiene-1-carboxylate => H2O + o-Succinylbenzoate  (cytosol)

18. o-succinylbenzoate-CoA ligase, EC 6.2.1.26
   ATP + CoA + o-Succinylbenzoate => AMP + Diphosphate + O-Succinylbenzoyl-CoA  (cytosol)

19. naphthoate synthase, EC 4.1.3.36
   O-Succinylbenzoyl-CoA => CoA + 1,4-Dihydroxy-2-naphthoate  (cytosol)

20. isochorismate synthase, EC 5.4.99.6
   chorismate <=> Isochorismate  (cytosol)

Genes: QOR44_RS08485, 1105253.3.637.peg

Subsystem: Ubiquinone and other terpenoid-quinone biosynthesis